# Cardiolipin Biosynthesis CL(i-13:0/i-16:0/i-24:0/i-18:0) (SMP0058502, PW059427)

Organism: Homo sapiens
Category: Disease

## Description
Cardiolipin (CL) is an important component of the inner mitochondrial membrane where it constitutes about 20% of the total lipid composition. It is essential for the optimal function of numerous enzymes that are involved in mitochondrial energy metabolism. (Wikipedia) Cardiolipin biosynthesis occurs mainly in the mitochondria, but there also exists an alternative synthesis route for CDP-diacylglycerol that takes place in the endoplasmic reticulum. This second route may supplement this pathway. All membrane-localized enzymes are coloured dark green in the image. First, dihydroxyacetone phosphate (or glycerone phosphate) from glycolysis is used by the cytosolic enzyme glycerol-3-phosphate dehydrogenase [NAD(+)] to synthesize sn-glycerol 3-phosphate. Second, the mitochondrial outer membrane enzyme glycerol-3-phosphate acyltransferase esterifies an acyl-group to the sn-1 position of sn-glycerol 3-phosphate to form 1-acyl-sn-glycerol 3-phosphate (lysophosphatidic acid or LPA). Third, the enzyme 1-acyl-sn-glycerol-3-phosphate acyltransferase converts LPA into phosphatidic acid (PA or 1,2-diacyl-sn-glycerol 3-phosphate) by esterifying an acyl-group to the sn-2 position of the glycerol backbone. PA is then transferred to the inner mitochondrial membrane to continue cardiolipin synthesis. Fourth, magnesium-dependent phosphatidate cytidylyltransferase catalyzes the conversion of PA into CDP-diacylglycerol. Fifth, CDP-diacylglycerol--glycerol-3-phosphate 3-phosphatidyltransferase synthesizes phosphatidylglycerophosphate (PGP). Sixth, phosphatidylglycerophosphatase and protein-tyrosine phosphatase dephosphorylates PGP to form phosphatidylglycerol (PG). Last, cardiolipin synthase catalyzes the synthesis of cardiolipin by transferring a phosphatidyl group from a second CDP-diacylglycerol to PG. It requires a divalent metal cation cofactor. Newly synthesized cardiolipins undergo remodeling, a process carried out by the enzyme tafazzin. A mutated tafazzin gene disrupts this post-synthetic remodeling and causes Barth syndrome (BTHS), an X-linked human disease (PMID: 16973164). BTHS patients seem to lack acyl specificity and consequently, many potential cardiolipin species can exist (PMID: 16226238).

## Reactions
1. NADH + Dihydroxyacetone phosphate + Hydrogen Ion => NAD + Glycerol 3-phosphate; enzyme: Glycerol-3-phosphate dehydrogenase [NAD(+)], cytoplasmic (GPD1)
2. Isotridecanoyl-CoA + Glycerol 3-phosphate => Coenzyme A + LPA(i-13:0/0:0); enzyme: Glycerol-3-phosphate acyltransferase 1, mitochondrial (GPAM)
3. LPA(i-13:0/0:0) + Isohexadecanoyl-CoA => Coenzyme A + PA(i-13:0/i-16:0); enzyme: 1-acyl-sn-glycerol-3-phosphate acyltransferase epsilon (AGPAT5)
4. PA(i-13:0/i-16:0) + Cytidine triphosphate => CDP-DG(i-13:0/i-16:0) + Pyrophosphate; enzyme: Phosphatidate cytidylyltransferase 2 (CDS2); EC 2.7.7.41
5. CDP-DG(i-13:0/i-16:0) + Glycerol 3-phosphate => Cytidine monophosphate + PGP(i-13:0/i-16:0); enzyme: CDP-diacylglycerol--glycerol-3-phosphate 3-phosphatidyltransferase, mitochondrial (PGS1); EC 2.7.8.5
6. Water + PGP(i-13:0/i-16:0) => PG(i-13:0/i-16:0) + Phosphate; enzyme: Phosphatidylglycerophosphatase and protein-tyrosine phosphatase 1 (PTPMT1)
7. PG(i-13:0/i-16:0) + CDP-DG(i-24:0/i-18:0) => CL(i-13:0/i-16:0/i-24:0/i-18:0) + Cytidine monophosphate; enzyme: Cardiolipin synthase (CRLS1)

## Linked pathways
Glycolysis via Dihydroxyacetone phosphate

## Proteins
Phosphatidate cytidylyltransferase 2 (CDS2, O95674); Cardiolipin synthase (CRLS1, Q9UJA2); CDP-diacylglycerol--glycerol-3-phosphate 3-phosphatidyltransferase, mitochondrial (PGS1, Q32NB8); Glycerol-3-phosphate acyltransferase 1, mitochondrial (GPAM, Q9HCL2); Glycerol-3-phosphate dehydrogenase [NAD(+)], cytoplasmic (GPD1, P21695); Phosphatidylglycerophosphatase and protein-tyrosine phosphatase 1 (PTPMT1, Q8WUK0); 1-acyl-sn-glycerol-3-phosphate acyltransferase epsilon (AGPAT5, Q9NUQ2)

## Metabolites
CDP-DG(i-13:0/i-16:0); CDP-DG(i-24:0/i-18:0); CL(i-13:0/i-16:0/i-24:0/i-18:0); Coenzyme A; Cytidine monophosphate; Cytidine triphosphate; Dihydroxyacetone phosphate; Glycerol 3-phosphate; Hydrogen Ion; Isohexadecanoyl-CoA; Isotridecanoyl-CoA; LPA(i-13:0/0:0); NAD; NADH; PA(i-13:0/i-16:0); PG(i-13:0/i-16:0); PGP(i-13:0/i-16:0); Phosphate; Pyrophosphate; Water

## References
PMID 16678169, PMID 21173190, PMID 22409430, PMID 18238778, PMID 16460752, PMID 24549054, PMID 7772607, PMID 14702039, PMID 17974005